# Nucleotide metabolism - Peribacillus simplex
KEGG pathway bsj01232
Organism: Peribacillus simplex (Prokaryotes > Bacteria > Bacilli > Peribacillus)
Derived from the reference map by orthology, which does not show that the pathway is active here.
Class: Pathway map

## Deoxyribonucleotide biosynthesis, ADP/GDP/CDP/UDP => dATP/dGTP/dCTP/dUTP (module M00053, complete in this genome)
(1) ADP => dADP. dADP + Thioredoxin disulfide + H2O <=> Thioredoxin + ADP (R02017, EC 1.17.4.1). Catalysed by ribonucleoside-diphosphate reductase alpha chain: UP17_05060, UP17_16200; ribonucleoside-diphosphate reductase beta chain: UP17_05055, UP17_13055.
(2) dADP <=> dATP. ATP + dADP <=> ADP + dATP (R01137, EC 2.7.4.6). Catalysed by nucleoside-diphosphate kinase: UP17_15395.
(3) New starting compound: GDP => dGDP. dGDP + Thioredoxin disulfide + H2O <=> GDP + Thioredoxin (R02019, EC 1.17.4.1). Catalysed by ribonucleoside-diphosphate reductase alpha chain: UP17_05060, UP17_16200; ribonucleoside-diphosphate reductase beta chain: UP17_05055, UP17_13055.
(4) dGDP <=> dGTP. ATP + dGDP <=> ADP + dGTP (R01857, EC 2.7.4.6). Catalysed by nucleoside-diphosphate kinase: UP17_15395.
(5) New starting compound: CDP => dCDP. dCDP + Thioredoxin disulfide + H2O <=> Thioredoxin + CDP (R02024, EC 1.17.4.1). Catalysed by ribonucleoside-diphosphate reductase alpha chain: UP17_05060, UP17_16200; ribonucleoside-diphosphate reductase beta chain: UP17_05055, UP17_13055.
(6) dCDP <=> dCTP. ATP + dCDP <=> ADP + dCTP (R02326, EC 2.7.4.6). Catalysed by nucleoside-diphosphate kinase: UP17_15395.
(7) New starting compound: UDP <=> dUDP. dUDP + Thioredoxin disulfide + H2O <=> Thioredoxin + UDP (R02018, EC 1.17.4.1). Catalysed by ribonucleoside-diphosphate reductase alpha chain: UP17_05060, UP17_16200; ribonucleoside-diphosphate reductase beta chain: UP17_05055, UP17_13055.
(8) dUDP <=> dUTP. ATP + dUDP <=> ADP + dUTP (R02331, EC 2.7.4.6). Catalysed by nucleoside-diphosphate kinase: UP17_15395.

## Guanine ribonucleotide biosynthesis, IMP => GDP,GTP (module M00050, complete in this genome)
(1) IMP => Xanthosine 5'-phosphate. IMP + NAD+ + H2O <=> Xanthosine 5'-phosphate + NADH + H+ (R01130, EC 1.1.1.205). Catalysed by IMP dehydrogenase: UP17_00070.
(2) Xanthosine 5'-phosphate => GMP. ATP + Xanthosine 5'-phosphate + Ammonia <=> AMP + Diphosphate + GMP (R01230, EC 6.3.5.2). Catalysed by GMP synthase (glutamine-hydrolysing): UP17_01870. Alternatively: ATP + Xanthosine 5'-phosphate + L-Glutamine + H2O <=> AMP + Diphosphate + GMP + L-Glutamate (R01231, EC 6.3.5.2). Catalysed by GMP synthase (glutamine-hydrolysing): UP17_01870.
(3) GMP <=> GDP. ATP + GMP <=> ADP + GDP (R00332, EC 2.7.4.8). Catalysed by guanylate kinase: UP17_07490.
(4) GDP <=> GTP. ATP + GDP <=> ADP + GTP (R00330, EC 2.7.4.6). Catalysed by nucleoside-diphosphate kinase: UP17_15395.

## Pyrimidine ribonucleotide biosynthesis, UMP => UDP/UTP,CDP/CTP (module M00052, complete in this genome)
(1) UMP <=> UDP. ATP + UMP <=> ADP + UDP (R00158, EC 2.7.4.22). Catalysed by uridylate kinase: pyrH (UP17_07935).
(2) UDP <=> UTP. ATP + UDP <=> ADP + UTP (R00156, EC 2.7.4.6). Catalysed by nucleoside-diphosphate kinase: UP17_15395.
(3) UTP => CTP. ATP + UTP + Ammonia <=> ADP + Orthophosphate + CTP (R00571, EC 6.3.4.2). Catalysed by CTP synthase: UP17_24300. Alternatively: ATP + UTP + L-Glutamine + H2O <=> ADP + Orthophosphate + CTP + L-Glutamate (R00573, EC 6.3.4.2). Catalysed by CTP synthase: UP17_24300.
(4) CTP <=> CDP. ATP + CDP <=> ADP + CTP (R00570, EC 2.7.4.6). Catalysed by nucleoside-diphosphate kinase: UP17_15395.

## Adenine ribonucleotide biosynthesis, IMP => ADP,ATP (module M00049, complete in this genome)
(1) IMP => N6-(1,2-Dicarboxyethyl)-AMP. GTP + IMP + L-Aspartate <=> GDP + Orthophosphate + N6-(1,2-Dicarboxyethyl)-AMP (R01135, EC 6.3.4.4). Catalysed by adenylosuccinate synthase: UP17_24930.
(2) N6-(1,2-Dicarboxyethyl)-AMP => AMP. N6-(1,2-Dicarboxyethyl)-AMP <=> Fumarate + AMP (R01083, EC 4.3.2.2). Catalysed by adenylosuccinate lyase: UP17_01960.
(3) AMP <=> ADP. ATP + AMP <=> 2 ADP (R00127, EC 2.7.4.3). Catalysed by adenylate kinase: UP17_00795.
(4) ADP <=> ATP. ATP + NDP <=> ADP + Nucleoside triphosphate (R00331, EC 2.7.4.6). Catalysed by nucleoside-diphosphate kinase: UP17_15395.

## Pyrimidine deoxyribonucleotide biosynthesis, UDP => dTTP (module M00938, partly present)
(1) UDP <=> dUDP. Reaction R02018 (UP17_05060, UP17_16200, UP17_05055, UP17_13055), as in step 7 of module M00053.
(2) dUDP <=> dUTP. Reaction R02331 (UP17_15395), as in step 8 of module M00053.
(3) dUTP => dUMP. Reaction R02100. No gene is listed for this step.
(4) dUMP => dTMP. dUMP + 5,10-Methylenetetrahydrofolate <=> Dihydrofolate + dTMP (R02101, EC 2.1.1.45). Catalysed by thymidylate synthase: UP17_14370.
(5) dTMP => dTDP. ATP + dTMP <=> ADP + dTDP (R02094, EC 2.7.4.9). Catalysed by dTMP kinase: UP17_00180.
(6) dTDP <=> dTTP. ATP + dTDP <=> ADP + dTTP (R02093, EC 2.7.4.6). Catalysed by nucleoside-diphosphate kinase: UP17_15395.

## Adenine ribonucleotide degradation, AMP => Urate (module M00958, partly present)
(1) AMP => IMP. Reaction R00181. No gene is listed for this step.
(2) IMP => Inosine. IMP + H2O <=> Inosine + Orthophosphate (R01126, EC 3.1.3.5). Catalysed by 5'-nucleotidase: UP17_23110.
(3) From the substrate of step 1: AMP => Adenosine. AMP + H2O <=> Adenosine + Orthophosphate (R00183, EC 3.1.3.5). Catalysed by 5'-nucleotidase: UP17_23110.
(4) Adenosine => Inosine. Adenosine + H2O <=> Inosine + Ammonia (R01560, EC 3.5.4.4). Catalysed by purine-nucleoside/S-methyl-5'-thioadenosine phosphorylase / adenosine deaminase: UP17_07375.
(5) Inosine <=> Hypoxanthine. Inosine + Orthophosphate <=> Hypoxanthine + alpha-D-Ribose 1-phosphate (R01863, EC 2.4.2.1). Catalysed by purine-nucleoside phosphorylase: UP17_15765; purine-nucleoside phosphorylase: UP17_14200; purine-nucleoside/S-methyl-5'-thioadenosine phosphorylase / adenosine deaminase: UP17_07375.
(6) Hypoxanthine => Xanthine. Reaction R01768 or R01769. No gene is listed for this step.
(7) Xanthine => Urate. Reaction R02103 or R02107. No gene is listed for this step.

## Guanine ribonucleotide degradation, GMP => Urate (module M00959, partly present)
(1) GMP => Guanosine. GMP + H2O <=> Guanosine + Orthophosphate (R01227, EC 3.1.3.5). Catalysed by 5'-nucleotidase: UP17_23110.
(2) Guanosine <=> Guanine. Guanosine + Orthophosphate <=> Guanine + alpha-D-Ribose 1-phosphate (R02147, EC 2.4.2.1). Catalysed by purine-nucleoside phosphorylase: UP17_15765; purine-nucleoside phosphorylase: UP17_14200; purine-nucleoside/S-methyl-5'-thioadenosine phosphorylase / adenosine deaminase: UP17_07375.
(3) Guanine => Xanthine. Guanine + H2O <=> Xanthine + Ammonia (R01676, EC 3.5.4.3). Catalysed by guanine deaminase: UP17_13120.
(4) Xanthine => Urate. Reaction R02103 or R02107. No gene is listed for this step.

## Further reactions
- Adenine <=> AMP. AMP + Diphosphate <=> Adenine + 5-Phospho-alpha-D-ribose 1-diphosphate (R00190, EC 2.4.2.7). Catalysed by adenine phosphoribosyltransferase: UP17_17385.
- Adenine => Hypoxanthine. Adenine + H2O <=> Hypoxanthine + Ammonia (R01244, EC 3.5.4.2). Catalysed by adenine deaminase: UP17_02015.
- Hypoxanthine => IMP. IMP + Diphosphate <=> Hypoxanthine + 5-Phospho-alpha-D-ribose 1-diphosphate (R01132, EC 2.4.2.8). Catalysed by hypoxanthine phosphoribosyltransferase: UP17_00395.
- GMP => IMP. IMP + Ammonia + NADP+ <=> GMP + NADPH + H+ (R01134, EC 1.7.1.7). Catalysed by GMP reductase: UP17_18720.
- dGMP => Deoxyguanosine. dGMP + H2O <=> Deoxyguanosine + Orthophosphate (R01968, EC 3.1.3.5). Catalysed by 5'-nucleotidase: UP17_23110.
- Deoxyguanosine <=> Guanine. Deoxyguanosine + Orthophosphate <=> Guanine + 2-Deoxy-D-ribose 1-phosphate (R01969, EC 2.4.2.1). Catalysed by purine-nucleoside phosphorylase: UP17_15765; purine-nucleoside phosphorylase: UP17_14200.
- Guanine => GMP. GMP + Diphosphate <=> Guanine + 5-Phospho-alpha-D-ribose 1-diphosphate (R01229, EC 2.4.2.22, 2.4.2.8). Catalysed by hypoxanthine phosphoribosyltransferase: UP17_00395; xanthine phosphoribosyltransferase: UP17_15075.
- dGMP <=> dGDP. ATP + dGMP <=> ADP + dGDP (R02090, EC 2.7.4.8). Catalysed by guanylate kinase: UP17_07490.
- Uracil => UMP. UMP + Diphosphate <=> Uracil + 5-Phospho-alpha-D-ribose 1-diphosphate (R00966, EC 2.4.2.9). Catalysed by uracil phosphoribosyltransferase: upp (UP17_24195); pyrimidine operon attenuation protein / uracil phosphoribosyltransferase: UP17_07420.
- UMP => Uridine. UMP + H2O <=> Uridine + Orthophosphate (R00963, EC 3.1.3.5). Catalysed by 5'-nucleotidase: UP17_23110.
- Uridine => UMP. ATP + Uridine <=> ADP + UMP (R00964, EC 2.7.1.48). Catalysed by uridine kinase: UP17_16970.
- Uridine => UMP. GTP + Uridine <=> GDP + UMP (R00968, EC 2.7.1.48). Catalysed by uridine kinase: UP17_16970.
- Uridine <=> Uracil. Uridine + Orthophosphate <=> Uracil + alpha-D-Ribose 1-phosphate (R01876, EC 2.4.2.2). Catalysed by pyrimidine-nucleoside phosphorylase: deoA (UP17_15760).
- CMP => Cytidine. CMP + H2O <=> Cytidine + Orthophosphate (R00511, EC 3.1.3.5). Catalysed by 5'-nucleotidase: UP17_23110.
- Cytidine => CMP. ATP + Cytidine <=> ADP + CMP (R00513, EC 2.7.1.48). Catalysed by uridine kinase: UP17_16970.
- CMP <=> CDP. ATP + CMP <=> ADP + CDP (R00512, EC 2.7.4.25). Catalysed by CMP/dCMP kinase: UP17_15505.
- Cytidine => CMP. GTP + Cytidine <=> GDP + CMP (R00517, EC 2.7.1.48). Catalysed by uridine kinase: UP17_16970.
- Cytidine => Uridine. Cytidine + H2O <=> Uridine + Ammonia (R01878, EC 3.5.4.5). Catalysed by cytidine deaminase: UP17_16680.
- Cytidine <=> Cytosine. Cytidine + Orthophosphate <=> Cytosine + alpha-D-Ribose 1-phosphate (R02296, EC 2.4.2.2). Catalysed by pyrimidine-nucleoside phosphorylase: deoA.
- dCMP => dUMP. dCMP + H2O <=> dUMP + Ammonia (R01663, EC 3.5.4.12). Catalysed by dCMP deaminase: UP17_16830.
- dUMP => dUDP. ATP + dUMP <=> ADP + dUDP (R02098, EC 2.7.4.9). Catalysed by dTMP kinase: UP17_00180.
- dUMP => Deoxyuridine. dUMP + H2O <=> Deoxyuridine + Orthophosphate (R02102, EC 3.1.3.5). Catalysed by 5'-nucleotidase: UP17_23110.
- Deoxyuridine => dUMP. ATP + Deoxyuridine <=> ADP + dUMP (R02099, EC 2.7.1.21). Catalysed by thymidine kinase: UP17_24255.
- dCMP => Deoxycytidine. dCMP + H2O <=> Deoxycytidine + Orthophosphate (R01664, EC 3.1.3.5). Catalysed by 5'-nucleotidase: UP17_23110.
- Deoxycytidine => dCMP. ATP + Deoxycytidine <=> ADP + dCMP (R01666, EC 2.7.1.74). Catalysed by deoxyadenosine/deoxycytidine kinase: UP17_00090.
- dCMP <=> dCDP. ATP + dCMP <=> ADP + dCDP (R01665, EC 2.7.4.25). Catalysed by CMP/dCMP kinase: UP17_15505.
- Deoxycytidine => Deoxyuridine. Deoxycytidine + H2O <=> Deoxyuridine + Ammonia (R02485, EC 3.5.4.5). Catalysed by cytidine deaminase: UP17_16680.
- dTMP => Thymidine. dTMP + H2O <=> Thymidine + Orthophosphate (R01569, EC 3.1.3.5). Catalysed by 5'-nucleotidase: UP17_23110.
- Thymidine => dTMP. ATP + Thymidine <=> ADP + dTMP (R01567, EC 2.7.1.21). Catalysed by thymidine kinase: UP17_24255.
- Thymidine <=> Thymine. Thymidine + Orthophosphate <=> Thymine + 2-Deoxy-D-ribose 1-phosphate (R01570, EC 2.4.2.2). Catalysed by pyrimidine-nucleoside phosphorylase: deoA.
- dTTP => dTMP. dTTP + H2O <=> dTMP + Diphosphate (R11323, EC 3.6.1.-). Catalysed by nucleoside triphosphate pyrophosphatase: UP17_17590.
- Adenosine <=> Adenine. Adenosine + Orthophosphate <=> Adenine + alpha-D-Ribose 1-phosphate (R01561, EC 2.4.2.1). Catalysed by purine-nucleoside phosphorylase: UP17_15765; purine-nucleoside phosphorylase: UP17_14200; purine-nucleoside/S-methyl-5'-thioadenosine phosphorylase / adenosine deaminase: UP17_07375.
- Xanthine => Xanthosine 5'-phosphate. Xanthosine 5'-phosphate + Diphosphate <=> Xanthine + 5-Phospho-alpha-D-ribose 1-diphosphate (R02142, EC 2.4.2.22, 2.4.2.8). Catalysed by hypoxanthine phosphoribosyltransferase: UP17_00395; xanthine phosphoribosyltransferase: UP17_15075.
- Xanthosine 5'-phosphate => Xanthosine. Xanthosine 5'-phosphate + H2O <=> Xanthosine + Orthophosphate (R02719, EC 3.1.3.5). Catalysed by 5'-nucleotidase: UP17_23110.
- Xanthosine <=> Xanthine. Xanthosine + Orthophosphate <=> Xanthine + alpha-D-Ribose 1-phosphate (R02297, EC 2.4.2.1). Catalysed by purine-nucleoside phosphorylase: UP17_15765; purine-nucleoside phosphorylase: UP17_14200.
- UTP => UMP. UTP + H2O <=> UMP + Diphosphate (R00662, EC 3.6.1.-). Catalysed by nucleoside triphosphate pyrophosphatase: UP17_17590.
- CTP => CMP. CTP + H2O <=> CMP + Diphosphate (R00515, EC 3.6.1.-). Catalysed by nucleoside triphosphate pyrophosphatase: UP17_17590.
- XTP => Xanthosine 5'-phosphate. XTP + H2O <=> Xanthosine 5'-phosphate + Diphosphate (R02720, EC 3.6.1.66). Catalysed by XTP/dITP diphosphohydrolase: UP17_17810.
- dIDP <=> dITP. ATP + dIDP <=> ADP + dITP (R03530, EC 2.7.4.6). Catalysed by nucleoside-diphosphate kinase: UP17_15395.
- dITP => 2'-Deoxyinosine 5'-phosphate. dITP + H2O <=> 2'-Deoxyinosine 5'-phosphate + Diphosphate (R03531, EC 3.6.1.66). Catalysed by XTP/dITP diphosphohydrolase: UP17_17810.
- 2'-Deoxyinosine 5'-phosphate => Deoxyinosine. 2'-Deoxyinosine 5'-phosphate + H2O <=> Deoxyinosine + Orthophosphate (R12958, EC 3.1.3.5). Catalysed by 5'-nucleotidase: UP17_23110.
- Deoxyinosine <=> Hypoxanthine. Deoxyinosine + Orthophosphate <=> Hypoxanthine + 2-Deoxy-D-ribose 1-phosphate (R02748, EC 2.4.2.1). Catalysed by purine-nucleoside phosphorylase: UP17_15765; purine-nucleoside phosphorylase: UP17_14200.
- XTP => XDP. XTP + H2O <=> XDP + Orthophosphate (R12589, EC 3.6.1.73). Catalysed by inosine/xanthosine triphosphatase: yjjX (UP17_18530).
- ITP => IDP. ITP + H2O <=> IDP + Orthophosphate (R00719, EC 3.6.1.73). Catalysed by inosine/xanthosine triphosphatase: yjjX.
- IDP <=> ITP. ATP + IDP <=> ADP + ITP (R00722, EC 2.7.4.6). Catalysed by nucleoside-diphosphate kinase: UP17_15395.
- dAMP <=> dADP. ATP + dAMP <=> ADP + dADP (R01547, EC 2.7.4.3). Catalysed by adenylate kinase: UP17_00795.
- dAMP => Deoxyadenosine. dAMP + H2O <=> Deoxyadenosine + Orthophosphate (R02088, EC 3.1.3.5). Catalysed by 5'-nucleotidase: UP17_23110.
- Deoxyadenosine => dAMP. ATP + Deoxyadenosine <=> ADP + dAMP (R02089, EC 2.7.1.76). Catalysed by deoxyadenosine/deoxycytidine kinase: UP17_00090.
- Deoxyadenosine <=> Adenine. Deoxyadenosine + Orthophosphate <=> Adenine + 2-Deoxy-D-ribose 1-phosphate (R02557, EC 2.4.2.1). Catalysed by purine-nucleoside phosphorylase: UP17_15765; purine-nucleoside phosphorylase: UP17_14200.

## Modules complete in this genome
- Adenine ribonucleotide biosynthesis, IMP => ADP,ATP (M00049)
- Guanine ribonucleotide biosynthesis, IMP => GDP,GTP (M00050)
- Pyrimidine ribonucleotide biosynthesis, UMP => UDP/UTP,CDP/CTP (M00052)
- Deoxyribonucleotide biosynthesis, ADP/GDP/CDP/UDP => dATP/dGTP/dCTP/dUTP (M00053)
